One subsystem of Path2Models BMID000000142675, a genome-scale metabolic model of Propionibacterium propionicum (strain F0230a): 1 reaction and 1 gene.
The model assigns no subsystems; reactions are grouped by the KEGG pathway of their KEGG reaction, so a group may be only a fragment of its pathway. Arrows are two-way because the pipeline did not curate directions.

reaction | equation | compartment | EC | gene rule | PMID
ATP:D-glucose 6-phosphotransferase | H(+) + beta-D-glucose 6-phosphate(2-) + ADP ⇌ ATP + D-glucopyranose | intracellular | 2.7.1.1, 2.7.1.2 | HMPREF9154_0309 | -

Subsystem: Butirosin and neomycin biosynthesis